2702.483 (emmamglass/bacterialvaginosis_interactions): Glyoxylate and dicarboxylate metabolism
Organism: Gardnerella vaginalis
4 reactions and 5 genes.
The model file names no subsystems; reactions are grouped by the subsystem or pathway that their identifiers have in BiGG, VMH, KEGG or MetaCyc, so a group may be only a fragment of its pathway.
The model names genes by KEGG entries, such as hae:halTADL_3051. These are probably homologs, not this organism's own genes.

- H2O + 10-Formyltetrahydrofolate ⇌ Formate + H+ + Tetrahydrofolate in the cytosol. Formyltetrahydrofolate Hydrolase (EC 3.5.1.10), encoded by hae:halTADL_3051.
- 2-Phosphoglycolate + H2O → Glycolate + Phosphate in the cytosol. Phosphoglycolate Phosphatase, Glyoxysomal (EC 3.1.3.18), encoded by acac:EYQ97_09225 or gvh:HMPREF9231_0751 or cgy:CGLY_10085.
- 1,2-Ethanediol + NAD ⇌ NADH + H+ + Glycolaldehyde in the cytosol. 1,2-Ethanediol:Nad+ Oxidoreductase (EC 1.1.1.77), encoded by gvh:HMPREF9231_0868.
- 3-Oxalomalate ⇌ Oxaloacetate + Glyoxalate in the cytosol. 3-Oxalomalate Glyoxylate-Lyase (Oxaloacetate-Forming) (EC 4.1.3.13), no gene assigned.